AGORA2 Escherichia coli TW06591: Tyrosine metabolism
Organism: Escherichia coli TW06591
5 reactions and 8 genes.

- L-Arogenate + Nicotinamide adenine dinucleotide ⇌ Carbon dioxide + Nicotinamide adenine dinucleotide - reduced + L-tyrosine in the cytosol. Arogenate dehydrogenase (NAD+) (EC 1.3.1.43), encoded by 1005515.3.3230_10_23.peg.
- S-Adenosyl-L-methionine + Nicotinamide adenine dinucleotide phosphate - reduced + L-tyrosine ⇌ 5-Deoxyadenosine + proton + Iminoglycine + L-methionine + Nicotinamide adenine dinucleotide phosphate + p-Cresol in the cytosol. 2-iminoacetate synthase, encoded by 1005515.3.4721.peg.
- 2-Oxoglutarate + L-tyrosine ⇌ 3-(4-hydroxyphenyl)pyruvate + L-glutamate in the cytosol. Tyrosine Transaminase (EC 2.6.1.1, 2.6.1.5, 2.6.1.57, 2.6.1.9), encoded by 1005515.3.2580_20.peg or 1005515.3.4830_16.peg or 1005515.3.5107_21.peg or 1005515.3.5109_21.peg or 1005515.3.928_16_21.peg or 1005515.3.928_16_21.peg.
- Nicotinamide adenine dinucleotide + Prephenate → 3-(4-hydroxyphenyl)pyruvate + Carbon dioxide + Nicotinamide adenine dinucleotide - reduced in the cytosol. prephenate dehydrogenase (EC 1.3.1.12), encoded by 1005515.3.3230_10_23.peg.
- Nicotinamide adenine dinucleotide phosphate + Prephenate → 3-(4-hydroxyphenyl)pyruvate + Carbon dioxide + Nicotinamide adenine dinucleotide phosphate - reduced in the cytosol. PrephenateNADP+ oxidoreductase(decarboxylating) (EC 1.3.1.13), encoded by ECTW06591_RS10435.

Genes: 1005515.3.4721.peg, 1005515.3.3230_10_23.peg, ECTW06591_RS10435, 1005515.3.2580_20.peg, 1005515.3.4830_16.peg, 1005515.3.5107_21.peg, 1005515.3.5109_21.peg, 1005515.3.928_16_21.peg